ecoli_k12_genome (kshitijtandon/fisabio-gapseq-workshop): L-arginine degradation I (arginase pathway)
Organism: an organism or community that the file does not name
8 reactions and 9 genes.

1. L-Ornithine:2-oxo-acid aminotransferase (rxn00467_c0), EC 2.6.1.13
   2-Oxoglutarate + Ornithine <-> L-Glutamate + L-Glutamate5-semialdehyde  (cytosol)
   Genes: NP_415818.1 or NP_417544.5

2. L-Glutamate 5-semialdehyde:NAD+ oxidoreductase (rxn00183_c0), EC 1.2.1.88, 1.5.1.12
   H2O + NAD + L-Glutamate5-semialdehyde -> 2 H+ + NADH + L-Glutamate  (cytosol)
   Genes: NP_414846.1 or NP_415534.1 or NP_415816.1 or NP_415933.1 or NP_415961.1 or NP_417147.1 or NP_418045.4

3. L-ornithine:2-oxoglutarate aminotransferase (rxn00468_c0), EC 2.6.1.13
   2-Oxoglutarate + Ornithine -> H2O + H+ + L-Glutamate + 3,4-Dihydro-2H-Pyrrole-2-carboxylate  (cytosol)
   Genes: NP_415818.1 or NP_417544.5

4. (S)-1-pyrroline-5-carboxylate:NAD+ oxidoreductase (rxn00503_c0), EC 1.2.1.88, 1.5.1.12
   2 H2O + NAD + 1-Pyrroline-5-carboxylate -> H+ + NADH + L-Glutamate  (cytosol)
   Genes: NP_414846.1 or NP_415534.1 or NP_415816.1 or NP_415933.1 or NP_415961.1 or NP_417147.1 or NP_418045.4

5. (S)-1-pyrroline-5-carboxylate:NADP+ oxidoreductase (rxn00504_c0), EC 1.2.1.88, 1.5.1.12
   2 H2O + NADP + 1-Pyrroline-5-carboxylate -> H+ + L-Glutamate + NADPH  (cytosol)
   Genes: NP_414846.1 or NP_415534.1 or NP_415816.1 or NP_415933.1 or NP_415961.1 or NP_417147.1 or NP_418045.4

6. L-1-Pyrroline-3-hydroxy-5-carboxylate:NAD+ oxidoreductase (rxn03071_c0), EC 1.2.1.88, 1.5.1.12
   2 H2O + NAD + 3-Hydroxy-L-1-pyrroline-5-carboxylate <-> H+ + NADH + 4-Hydroxy-L-glutamate  (cytosol)
   Genes: NP_414846.1 or NP_415534.1 or NP_415816.1 or NP_415933.1 or NP_415961.1 or NP_417147.1 or NP_418045.4

7. L-1-Pyrroline-3-hydroxy-5-carboxylate:NADP+ oxidoreductase (rxn03072_c0), EC 1.2.1.88, 1.5.1.12
   2 H2O + NADP + 3-Hydroxy-L-1-pyrroline-5-carboxylate <-> H+ + NADPH + 4-Hydroxy-L-glutamate  (cytosol)
   Genes: NP_414846.1 or NP_415534.1 or NP_415816.1 or NP_415933.1 or NP_415961.1 or NP_417147.1 or NP_418045.4

8. L-erythro-4-Hydroxyglutamate:NAD+ oxidoreductase (rxn03424_c0), EC 1.5.5.2
   2 H+ + NADH + 4-Hydroxy-L-glutamate <-> H2O + NAD + L-4-Hydroxyglutamatesemialdehyde  (cytosol)
   Genes: NP_414846.1 or NP_415534.1 or NP_415816.1 or NP_415933.1 or NP_415961.1 or NP_417147.1 or NP_418045.4